# Cardiolipin Biosynthesis CL(a-13:0/a-17:0/18:0/i-20:0) (SMP0545880)

Organism: Bos taurus
Category: Metabolite Pathway / Metabolic
Propagated by homology from SMP0366045

## Description
Cardiolipin (CL) is an important component of the inner mitochondrial membrane where it constitutes about 20% of the total lipid composition. It is essential for the optimal function of numerous enzymes that are involved in mitochondrial energy metabolism (Wikipedia). Cardiolipin biosynthesis occurs mainly in the mitochondria, but there also exists an alternative synthesis route for CDP-diacylglycerol that takes place in the endoplasmic reticulum. This second route may supplement this pathway. All membrane-localized enzymes are coloured dark green in the image. First, dihydroxyacetone phosphate (or glycerone phosphate) from glycolysis is used by the cytosolic enzyme glycerol-3-phosphate dehydrogenase [NAD(+)] to synthesize sn-glycerol 3-phosphate. Second, the mitochondrial outer membrane enzyme glycerol-3-phosphate acyltransferase esterifies an acyl-group to the sn-1 position of sn-glycerol 3-phosphate to form 1-acyl-sn-glycerol 3-phosphate (lysophosphatidic acid or LPA). Third, the enzyme 1-acyl-sn-glycerol-3-phosphate acyltransferase converts LPA into phosphatidic acid (PA or 1,2-diacyl-sn-glycerol 3-phosphate) by esterifying an acyl-group to the sn-2 position of the glycerol backbone. PA is then transferred to the inner mitochondrial membrane to continue cardiolipin synthesis. Fourth, magnesium-dependent phosphatidate cytidylyltransferase catalyzes the conversion of PA into CDP-diacylglycerol. Fifth, CDP-diacylglycerol--glycerol-3-phosphate 3-phosphatidyltransferase synthesizes phosphatidylglycerophosphate (PGP). Sixth, phosphatidylglycerophosphatase and protein-tyrosine phosphatase dephosphorylates PGP to form phosphatidylglycerol (PG). Last, cardiolipin synthase catalyzes the synthesis of cardiolipin by transferring a phosphatidyl group from a second CDP-diacylglycerol to PG. It requires a divalent metal cation cofactor.

## Reactions among these elements
1. Dihydroxyacetone phosphate + NADH => Glycerol 3-phosphate + NAD; catalyst: Glycerol-3-phosphate dehydrogenase [NAD(+)], cytoplasmic (GPD1)
2. Anteisotridecanoyl-CoA + Glycerol 3-phosphate => Coenzyme A + LysoPA(a-13:0/0:0); catalyst: Glycerol-3-phosphate acyltransferase
3. LysoPA(a-13:0/0:0) + Anteisoheptadecanoyl-CoA => PA(a-13:0/a-17:0) + Coenzyme A; catalyst: 1-Acyl-sn-glycerol-3-phosphate acyltransferase epsilon
4. Cytidine triphosphate + PA(a-13:0/a-17:0) => Pyrophosphate + CDP-DG(a-13:0/a-17:0); catalyst: Phosphatidate cytidylyltransferase 2
5. CDP-DG(a-13:0/a-17:0) + Glycerol 3-phosphate => PGP(a-13:0/a-17:0) + Cytidine monophosphate; catalyst: CDP-diacylglycerol--glycerol-3-phosphate 3-phosphatidyltransferase, mitochondrial

## Proteins
Glycerol-3-phosphate dehydrogenase [NAD(+)], cytoplasmic (GPD1, Q5EA88); Glycerol-3-phosphate dehydrogenase [NAD(+)], cytoplasmic (GPD1, Q2HJE6); Phosphatidate cytidylyltransferase 2 (CDS2, A0JNC1); CDP-diacylglycerol--glycerol-3-phosphate 3-phosphatidyltransferase, mitochondrial (PGS1, Q2KJ28); Glycerol-3-phosphate acyltransferase; 1-Acyl-sn-glycerol-3-phosphate acyltransferase epsilon; Phosphatidylglycerophosphatase and protein-tyrosine phosphatase 1; Cardiolipin synthase

## Genes in the diagram
GPAM, AGPAT4, PTPMT1, CRLS1

## Metabolites
Anteisoheptadecanoyl-CoA; Anteisotridecanoyl-CoA; CDP-DG(a-13:0/a-17:0); Coenzyme A; Cytidine monophosphate; Cytidine triphosphate; Dihydroxyacetone phosphate; Glycerol 3-phosphate; Hydrogen Ion; LysoPA(a-13:0/0:0); NAD; NADH; PA(a-13:0/a-17:0); PG(16:0/16:0); PGP(a-13:0/a-17:0); Phosphate; Pyrophosphate; Water

## References
PMID 16305752, PMID 16276094, PMID 19393038